Ligilactobacillus_salivarius_MAG_01_testmultiplegenomes (TheMEMOLab/SalmonMicrobialGenomeAtlas_SMGA): Exchange/demand reaction
Organism: Ligilactobacillus salivarius
99 reactions and 110 genes.

1. Demand for ATP, Cytosolic
   ATP + Water => ADP + proton + hydrogenphosphate  (cytosol)

2. DNA replication
   => DNA replication  (cytosol)
   Genes: Ligilactobacillus_salivarius_MAG_01__testmultiplegenomes.RAST.CDS.1436 or ((Ligilactobacillus_salivarius_MAG_01__testmultiplegenomes.RAST.CDS.168 or Ligilactobacillus_salivarius_MAG_01__testmultiplegenomes.RAST.CDS.311) and Ligilactobacillus_salivarius_MAG_01__testmultiplegenomes.RAST.CDS.1135 and Ligilactobacillus_salivarius_MAG_01__testmultiplegenomes.RAST.CDS.1480 and Ligilactobacillus_salivarius_MAG_01__testmultiplegenomes.RAST.CDS.477 and Ligilactobacillus_salivarius_MAG_01__testmultiplegenomes.RAST.CDS.1130 and Ligilactobacillus_salivarius_MAG_01__testmultiplegenomes.RAST.CDS.775 and Ligilactobacillus_salivarius_MAG_01__testmultiplegenomes.RAST.CDS.921 and (Ligilactobacillus_salivarius_MAG_01__testmultiplegenomes.RAST.CDS.573 or Ligilactobacillus_salivarius_MAG_01__testmultiplegenomes.RAST.CDS.924 or Ligilactobacillus_salivarius_MAG_01__testmultiplegenomes.RAST.CDS.54) and Ligilactobacillus_salivarius_MAG_01__testmultiplegenomes.RAST.CDS.1494 and Ligilactobacillus_salivarius_MAG_01__testmultiplegenomes.RAST.CDS.572 and (Ligilactobacillus_salivarius_MAG_01__testmultiplegenomes.RAST.CDS.1660 or Ligilactobacillus_salivarius_MAG_01__testmultiplegenomes.RAST.CDS.492) and (Ligilactobacillus_salivarius_MAG_01__testmultiplegenomes.RAST.CDS.513 or Ligilactobacillus_salivarius_MAG_01__testmultiplegenomes.RAST.CDS.1721) and Ligilactobacillus_salivarius_MAG_01__testmultiplegenomes.RAST.CDS.229 and Ligilactobacillus_salivarius_MAG_01__testmultiplegenomes.RAST.CDS.228) or Ligilactobacillus_salivarius_MAG_01__testmultiplegenomes.RAST.CDS.952

3. Protein biosynthesis
   => Protein biosynthesis  (cytosol)
   Genes: (Ligilactobacillus_salivarius_MAG_01__testmultiplegenomes.RAST.CDS.1801 and Ligilactobacillus_salivarius_MAG_01__testmultiplegenomes.RAST.CDS.953 and Ligilactobacillus_salivarius_MAG_01__testmultiplegenomes.RAST.CDS.954 and Ligilactobacillus_salivarius_MAG_01__testmultiplegenomes.RAST.CDS.1785 and Ligilactobacillus_salivarius_MAG_01__testmultiplegenomes.RAST.CDS.607 and Ligilactobacillus_salivarius_MAG_01__testmultiplegenomes.RAST.CDS.1784 and (Ligilactobacillus_salivarius_MAG_01__testmultiplegenomes.RAST.CDS.417 or Ligilactobacillus_salivarius_MAG_01__testmultiplegenomes.RAST.CDS.865) and Ligilactobacillus_salivarius_MAG_01__testmultiplegenomes.RAST.CDS.870 and Ligilactobacillus_salivarius_MAG_01__testmultiplegenomes.RAST.CDS.1400 and Ligilactobacillus_salivarius_MAG_01__testmultiplegenomes.RAST.CDS.1798 and Ligilactobacillus_salivarius_MAG_01__testmultiplegenomes.RAST.CDS.1504 and Ligilactobacillus_salivarius_MAG_01__testmultiplegenomes.RAST.CDS.526 and Ligilactobacillus_salivarius_MAG_01__testmultiplegenomes.RAST.CDS.1791 and Ligilactobacillus_salivarius_MAG_01__testmultiplegenomes.RAST.CDS.776 and Ligilactobacillus_salivarius_MAG_01__testmultiplegenomes.RAST.CDS.1804 and Ligilactobacillus_salivarius_MAG_01__testmultiplegenomes.RAST.CDS.793 and Ligilactobacillus_salivarius_MAG_01__testmultiplegenomes.RAST.CDS.1806 and Ligilactobacillus_salivarius_MAG_01__testmultiplegenomes.RAST.CDS.1654 and Ligilactobacillus_salivarius_MAG_01__testmultiplegenomes.RAST.CDS.1610 and Ligilactobacillus_salivarius_MAG_01__testmultiplegenomes.RAST.CDS.1808 and Ligilactobacillus_salivarius_MAG_01__testmultiplegenomes.RAST.CDS.1760 and Ligilactobacillus_salivarius_MAG_01__testmultiplegenomes.RAST.CDS.1706 and Ligilactobacillus_salivarius_MAG_01__testmultiplegenomes.RAST.CDS.438 and Ligilactobacillus_salivarius_MAG_01__testmultiplegenomes.RAST.CDS.885 and Ligilactobacillus_salivarius_MAG_01__testmultiplegenomes.RAST.CDS.1793 and Ligilactobacillus_salivarius_MAG_01__testmultiplegenomes.RAST.CDS.1807 and Ligilactobacillus_salivarius_MAG_01__testmultiplegenomes.RAST.CDS.1120 and Ligilactobacillus_salivarius_MAG_01__testmultiplegenomes.RAST.CDS.307 and Ligilactobacillus_salivarius_MAG_01__testmultiplegenomes.RAST.CDS.1612 and Ligilactobacillus_salivarius_MAG_01__testmultiplegenomes.RAST.CDS.1792 and Ligilactobacillus_salivarius_MAG_01__testmultiplegenomes.RAST.CDS.1669 and Ligilactobacillus_salivarius_MAG_01__testmultiplegenomes.RAST.CDS.409 and Ligilactobacillus_salivarius_MAG_01__testmultiplegenomes.RAST.CDS.1776 and Ligilactobacillus_salivarius_MAG_01__testmultiplegenomes.RAST.CDS.1111 and Ligilactobacillus_salivarius_MAG_01__testmultiplegenomes.RAST.CDS.1795 and Ligilactobacillus_salivarius_MAG_01__testmultiplegenomes.RAST.CDS.1119 and Ligilactobacillus_salivarius_MAG_01__testmultiplegenomes.RAST.CDS.1790 and Ligilactobacillus_salivarius_MAG_01__testmultiplegenomes.RAST.CDS.217 and Ligilactobacillus_salivarius_MAG_01__testmultiplegenomes.RAST.CDS.410 and Ligilactobacillus_salivarius_MAG_01__testmultiplegenomes.RAST.CDS.612 and Ligilactobacillus_salivarius_MAG_01__testmultiplegenomes.RAST.CDS.1800 and Ligilactobacillus_salivarius_MAG_01__testmultiplegenomes.RAST.CDS.1799 and Ligilactobacillus_salivarius_MAG_01__testmultiplegenomes.RAST.CDS.577 and Ligilactobacillus_salivarius_MAG_01__testmultiplegenomes.RAST.CDS.1794 and Ligilactobacillus_salivarius_MAG_01__testmultiplegenomes.RAST.CDS.1586 and Ligilactobacillus_salivarius_MAG_01__testmultiplegenomes.RAST.CDS.789 and Ligilactobacillus_salivarius_MAG_01__testmultiplegenomes.RAST.CDS.446 and Ligilactobacillus_salivarius_MAG_01__testmultiplegenomes.RAST.CDS.418 and Ligilactobacillus_salivarius_MAG_01__testmultiplegenomes.RAST.CDS.206 and Ligilactobacillus_salivarius_MAG_01__testmultiplegenomes.RAST.CDS.1498 and Ligilactobacillus_salivarius_MAG_01__testmultiplegenomes.RAST.CDS.1110 and Ligilactobacillus_salivarius_MAG_01__testmultiplegenomes.RAST.CDS.1786 and Ligilactobacillus_salivarius_MAG_01__testmultiplegenomes.RAST.CDS.525 and Ligilactobacillus_salivarius_MAG_01__testmultiplegenomes.RAST.CDS.1481 and (Ligilactobacillus_salivarius_MAG_01__testmultiplegenomes.RAST.CDS.1115 or Ligilactobacillus_salivarius_MAG_01__testmultiplegenomes.RAST.CDS.1416) and Ligilactobacillus_salivarius_MAG_01__testmultiplegenomes.RAST.CDS.1487 and Ligilactobacillus_salivarius_MAG_01__testmultiplegenomes.RAST.CDS.1809 and Ligilactobacillus_salivarius_MAG_01__testmultiplegenomes.RAST.CDS.779 and Ligilactobacillus_salivarius_MAG_01__testmultiplegenomes.RAST.CDS.571 and Ligilactobacillus_salivarius_MAG_01__testmultiplegenomes.RAST.CDS.1705 and Ligilactobacillus_salivarius_MAG_01__testmultiplegenomes.RAST.CDS.778 and Ligilactobacillus_salivarius_MAG_01__testmultiplegenomes.RAST.CDS.1805 and Ligilactobacillus_salivarius_MAG_01__testmultiplegenomes.RAST.CDS.1810 and Ligilactobacillus_salivarius_MAG_01__testmultiplegenomes.RAST.CDS.1797 and (Ligilactobacillus_salivarius_MAG_01__testmultiplegenomes.RAST.CDS.1796 or Ligilactobacillus_salivarius_MAG_01__testmultiplegenomes.RAST.CDS.96) and Ligilactobacillus_salivarius_MAG_01__testmultiplegenomes.RAST.CDS.299 and Ligilactobacillus_salivarius_MAG_01__testmultiplegenomes.RAST.CDS.1802 and Ligilactobacillus_salivarius_MAG_01__testmultiplegenomes.RAST.CDS.300 and Ligilactobacillus_salivarius_MAG_01__testmultiplegenomes.RAST.CDS.1782 and Ligilactobacillus_salivarius_MAG_01__testmultiplegenomes.RAST.CDS.1777 and Ligilactobacillus_salivarius_MAG_01__testmultiplegenomes.RAST.CDS.408 and Ligilactobacillus_salivarius_MAG_01__testmultiplegenomes.RAST.CDS.1803) or (Ligilactobacillus_salivarius_MAG_01__testmultiplegenomes.RAST.CDS.875 or Ligilactobacillus_salivarius_MAG_01__testmultiplegenomes.RAST.CDS.1750) or Ligilactobacillus_salivarius_MAG_01__testmultiplegenomes.RAST.CDS.1118 or Ligilactobacillus_salivarius_MAG_01__testmultiplegenomes.RAST.CDS.1121

4. RNA transcription
   => RNA transcription  (cytosol)
   Genes: (Ligilactobacillus_salivarius_MAG_01__testmultiplegenomes.RAST.CDS.862 or Ligilactobacillus_salivarius_MAG_01__testmultiplegenomes.RAST.CDS.863 or Ligilactobacillus_salivarius_MAG_01__testmultiplegenomes.RAST.CDS.415) and Ligilactobacillus_salivarius_MAG_01__testmultiplegenomes.RAST.CDS.962 and Ligilactobacillus_salivarius_MAG_01__testmultiplegenomes.RAST.CDS.1438 and Ligilactobacillus_salivarius_MAG_01__testmultiplegenomes.RAST.CDS.570 and Ligilactobacillus_salivarius_MAG_01__testmultiplegenomes.RAST.CDS.951 and Ligilactobacillus_salivarius_MAG_01__testmultiplegenomes.RAST.CDS.963 and Ligilactobacillus_salivarius_MAG_01__testmultiplegenomes.RAST.CDS.1783 and Ligilactobacillus_salivarius_MAG_01__testmultiplegenomes.RAST.CDS.1493 and (Ligilactobacillus_salivarius_MAG_01__testmultiplegenomes.RAST.CDS.415 or Ligilactobacillus_salivarius_MAG_01__testmultiplegenomes.RAST.CDS.863 or Ligilactobacillus_salivarius_MAG_01__testmultiplegenomes.RAST.CDS.862)

Boundary reactions, cytosol, leaves the system: Hydroquinone.

Boundary reactions, cytosol, both ways: 4,5-dihydroxy-2,3-pentanedione; Produced biomass.

Boundary reactions, extracellular space, both ways: 1,2-Diacyl-sn-glycerol (dioctadecanoyl, n-C18:0); 4-hydroxybenzoate; Acetate; Acetaldehyde; N-acetyl-D-glucosamine; S-Adenosyl-L-homocysteine; 2-Oxoglutarate; D-alanine; D-Arabinose; Arbutin; L-arginine; L-aspartate; Biotin; benzoate; Benzamide; calcium(2+); Cadmium; cellobiose; chorismate; Chloride; Carbon dioxide; Co2+; Cu2+; L-cysteine; Ethanol; Fe3+; Folate; Formate; D-Fructose; D-Galactose; galactitol; D-Glucosamine; D-glucose; L-glutamine; L-glutamate; Glycine; Glycerol; Glycerol 3-phosphate; Gly-Cys; Guanosine; Reduced glutathione; proton; Water; Hg2+; L-histidine; L-isoleucine; potassium; D-lactate; L-leucine; L-lysine; L-malate; Maltose; D-Mannose; D-Methionine; L-methionine; L-methionine-R-sulfoxide; L-Methionine Sulfoxide; magnesium; Mn2+; D-Mannitol; Sodium; Nicotinate; Ammonium; O2; oxalate(2-); Lead; L-phenylalanine; Protoheme; hydrogenphosphate; (R)-Pantothenate; Putrescine; Pyridoxal; Riboflavin; Salicin; D-glucitol; D-serine; L-serine; Siroheme; sulfate; Spermidine; Stachyose; Succinate; Sucrose; Thiamin; L-threonine; Trehalose; L-tryptophan; L-tyrosine; uracil; L-valine; Xanthine; Zinc.

Genes: Ligilactobacillus_salivarius_MAG_01__testmultiplegenomes.RAST.CDS.1436, Ligilactobacillus_salivarius_MAG_01__testmultiplegenomes.RAST.CDS.168, Ligilactobacillus_salivarius_MAG_01__testmultiplegenomes.RAST.CDS.311, Ligilactobacillus_salivarius_MAG_01__testmultiplegenomes.RAST.CDS.1135, Ligilactobacillus_salivarius_MAG_01__testmultiplegenomes.RAST.CDS.1480, Ligilactobacillus_salivarius_MAG_01__testmultiplegenomes.RAST.CDS.477, Ligilactobacillus_salivarius_MAG_01__testmultiplegenomes.RAST.CDS.1130, Ligilactobacillus_salivarius_MAG_01__testmultiplegenomes.RAST.CDS.775, Ligilactobacillus_salivarius_MAG_01__testmultiplegenomes.RAST.CDS.921, Ligilactobacillus_salivarius_MAG_01__testmultiplegenomes.RAST.CDS.573, Ligilactobacillus_salivarius_MAG_01__testmultiplegenomes.RAST.CDS.924, Ligilactobacillus_salivarius_MAG_01__testmultiplegenomes.RAST.CDS.54, Ligilactobacillus_salivarius_MAG_01__testmultiplegenomes.RAST.CDS.1494, Ligilactobacillus_salivarius_MAG_01__testmultiplegenomes.RAST.CDS.572, Ligilactobacillus_salivarius_MAG_01__testmultiplegenomes.RAST.CDS.1660, Ligilactobacillus_salivarius_MAG_01__testmultiplegenomes.RAST.CDS.492, Ligilactobacillus_salivarius_MAG_01__testmultiplegenomes.RAST.CDS.513, Ligilactobacillus_salivarius_MAG_01__testmultiplegenomes.RAST.CDS.1721, Ligilactobacillus_salivarius_MAG_01__testmultiplegenomes.RAST.CDS.229, Ligilactobacillus_salivarius_MAG_01__testmultiplegenomes.RAST.CDS.228, Ligilactobacillus_salivarius_MAG_01__testmultiplegenomes.RAST.CDS.952, Ligilactobacillus_salivarius_MAG_01__testmultiplegenomes.RAST.CDS.1801, Ligilactobacillus_salivarius_MAG_01__testmultiplegenomes.RAST.CDS.953, Ligilactobacillus_salivarius_MAG_01__testmultiplegenomes.RAST.CDS.954, Ligilactobacillus_salivarius_MAG_01__testmultiplegenomes.RAST.CDS.1785, Ligilactobacillus_salivarius_MAG_01__testmultiplegenomes.RAST.CDS.607, Ligilactobacillus_salivarius_MAG_01__testmultiplegenomes.RAST.CDS.1784, Ligilactobacillus_salivarius_MAG_01__testmultiplegenomes.RAST.CDS.417, Ligilactobacillus_salivarius_MAG_01__testmultiplegenomes.RAST.CDS.865, Ligilactobacillus_salivarius_MAG_01__testmultiplegenomes.RAST.CDS.870, Ligilactobacillus_salivarius_MAG_01__testmultiplegenomes.RAST.CDS.1400, Ligilactobacillus_salivarius_MAG_01__testmultiplegenomes.RAST.CDS.1798, Ligilactobacillus_salivarius_MAG_01__testmultiplegenomes.RAST.CDS.1504, Ligilactobacillus_salivarius_MAG_01__testmultiplegenomes.RAST.CDS.526, Ligilactobacillus_salivarius_MAG_01__testmultiplegenomes.RAST.CDS.1791, Ligilactobacillus_salivarius_MAG_01__testmultiplegenomes.RAST.CDS.776, Ligilactobacillus_salivarius_MAG_01__testmultiplegenomes.RAST.CDS.1804, Ligilactobacillus_salivarius_MAG_01__testmultiplegenomes.RAST.CDS.793, Ligilactobacillus_salivarius_MAG_01__testmultiplegenomes.RAST.CDS.1806, Ligilactobacillus_salivarius_MAG_01__testmultiplegenomes.RAST.CDS.1654, Ligilactobacillus_salivarius_MAG_01__testmultiplegenomes.RAST.CDS.1610, Ligilactobacillus_salivarius_MAG_01__testmultiplegenomes.RAST.CDS.1808, Ligilactobacillus_salivarius_MAG_01__testmultiplegenomes.RAST.CDS.1760, Ligilactobacillus_salivarius_MAG_01__testmultiplegenomes.RAST.CDS.1706, Ligilactobacillus_salivarius_MAG_01__testmultiplegenomes.RAST.CDS.438, Ligilactobacillus_salivarius_MAG_01__testmultiplegenomes.RAST.CDS.885, Ligilactobacillus_salivarius_MAG_01__testmultiplegenomes.RAST.CDS.1793, Ligilactobacillus_salivarius_MAG_01__testmultiplegenomes.RAST.CDS.1807, Ligilactobacillus_salivarius_MAG_01__testmultiplegenomes.RAST.CDS.1120, Ligilactobacillus_salivarius_MAG_01__testmultiplegenomes.RAST.CDS.307, Ligilactobacillus_salivarius_MAG_01__testmultiplegenomes.RAST.CDS.1612, Ligilactobacillus_salivarius_MAG_01__testmultiplegenomes.RAST.CDS.1792, Ligilactobacillus_salivarius_MAG_01__testmultiplegenomes.RAST.CDS.1669, Ligilactobacillus_salivarius_MAG_01__testmultiplegenomes.RAST.CDS.409, Ligilactobacillus_salivarius_MAG_01__testmultiplegenomes.RAST.CDS.1776, Ligilactobacillus_salivarius_MAG_01__testmultiplegenomes.RAST.CDS.1111, Ligilactobacillus_salivarius_MAG_01__testmultiplegenomes.RAST.CDS.1795, Ligilactobacillus_salivarius_MAG_01__testmultiplegenomes.RAST.CDS.1119, Ligilactobacillus_salivarius_MAG_01__testmultiplegenomes.RAST.CDS.1790, Ligilactobacillus_salivarius_MAG_01__testmultiplegenomes.RAST.CDS.217, Ligilactobacillus_salivarius_MAG_01__testmultiplegenomes.RAST.CDS.410, Ligilactobacillus_salivarius_MAG_01__testmultiplegenomes.RAST.CDS.612, Ligilactobacillus_salivarius_MAG_01__testmultiplegenomes.RAST.CDS.1800, Ligilactobacillus_salivarius_MAG_01__testmultiplegenomes.RAST.CDS.1799, Ligilactobacillus_salivarius_MAG_01__testmultiplegenomes.RAST.CDS.577, Ligilactobacillus_salivarius_MAG_01__testmultiplegenomes.RAST.CDS.1794, Ligilactobacillus_salivarius_MAG_01__testmultiplegenomes.RAST.CDS.1586, Ligilactobacillus_salivarius_MAG_01__testmultiplegenomes.RAST.CDS.789, Ligilactobacillus_salivarius_MAG_01__testmultiplegenomes.RAST.CDS.446, Ligilactobacillus_salivarius_MAG_01__testmultiplegenomes.RAST.CDS.418, Ligilactobacillus_salivarius_MAG_01__testmultiplegenomes.RAST.CDS.206, Ligilactobacillus_salivarius_MAG_01__testmultiplegenomes.RAST.CDS.1498, Ligilactobacillus_salivarius_MAG_01__testmultiplegenomes.RAST.CDS.1110, Ligilactobacillus_salivarius_MAG_01__testmultiplegenomes.RAST.CDS.1786, Ligilactobacillus_salivarius_MAG_01__testmultiplegenomes.RAST.CDS.525, Ligilactobacillus_salivarius_MAG_01__testmultiplegenomes.RAST.CDS.1481, Ligilactobacillus_salivarius_MAG_01__testmultiplegenomes.RAST.CDS.1115, Ligilactobacillus_salivarius_MAG_01__testmultiplegenomes.RAST.CDS.1416, Ligilactobacillus_salivarius_MAG_01__testmultiplegenomes.RAST.CDS.1487, Ligilactobacillus_salivarius_MAG_01__testmultiplegenomes.RAST.CDS.1809, Ligilactobacillus_salivarius_MAG_01__testmultiplegenomes.RAST.CDS.779, Ligilactobacillus_salivarius_MAG_01__testmultiplegenomes.RAST.CDS.571, Ligilactobacillus_salivarius_MAG_01__testmultiplegenomes.RAST.CDS.1705, Ligilactobacillus_salivarius_MAG_01__testmultiplegenomes.RAST.CDS.778, Ligilactobacillus_salivarius_MAG_01__testmultiplegenomes.RAST.CDS.1805, Ligilactobacillus_salivarius_MAG_01__testmultiplegenomes.RAST.CDS.1810, Ligilactobacillus_salivarius_MAG_01__testmultiplegenomes.RAST.CDS.1797, Ligilactobacillus_salivarius_MAG_01__testmultiplegenomes.RAST.CDS.1796, Ligilactobacillus_salivarius_MAG_01__testmultiplegenomes.RAST.CDS.96, Ligilactobacillus_salivarius_MAG_01__testmultiplegenomes.RAST.CDS.299, Ligilactobacillus_salivarius_MAG_01__testmultiplegenomes.RAST.CDS.1802, Ligilactobacillus_salivarius_MAG_01__testmultiplegenomes.RAST.CDS.300, Ligilactobacillus_salivarius_MAG_01__testmultiplegenomes.RAST.CDS.1782, Ligilactobacillus_salivarius_MAG_01__testmultiplegenomes.RAST.CDS.1777, Ligilactobacillus_salivarius_MAG_01__testmultiplegenomes.RAST.CDS.408, Ligilactobacillus_salivarius_MAG_01__testmultiplegenomes.RAST.CDS.1803, Ligilactobacillus_salivarius_MAG_01__testmultiplegenomes.RAST.CDS.875, Ligilactobacillus_salivarius_MAG_01__testmultiplegenomes.RAST.CDS.1750, Ligilactobacillus_salivarius_MAG_01__testmultiplegenomes.RAST.CDS.1118, Ligilactobacillus_salivarius_MAG_01__testmultiplegenomes.RAST.CDS.1121, Ligilactobacillus_salivarius_MAG_01__testmultiplegenomes.RAST.CDS.862, Ligilactobacillus_salivarius_MAG_01__testmultiplegenomes.RAST.CDS.863, Ligilactobacillus_salivarius_MAG_01__testmultiplegenomes.RAST.CDS.415, Ligilactobacillus_salivarius_MAG_01__testmultiplegenomes.RAST.CDS.962, Ligilactobacillus_salivarius_MAG_01__testmultiplegenomes.RAST.CDS.1438, Ligilactobacillus_salivarius_MAG_01__testmultiplegenomes.RAST.CDS.570, Ligilactobacillus_salivarius_MAG_01__testmultiplegenomes.RAST.CDS.951, Ligilactobacillus_salivarius_MAG_01__testmultiplegenomes.RAST.CDS.963, Ligilactobacillus_salivarius_MAG_01__testmultiplegenomes.RAST.CDS.1783, Ligilactobacillus_salivarius_MAG_01__testmultiplegenomes.RAST.CDS.1493